One subsystem of Path2Models BMID000000141508, a genome-scale metabolic model of Thermoanaerobacterium thermosaccharolyticum (strain ATCC 7956 / DSM 571 / NCIB 9385 / NCA 3814): 3 reactions and 3 genes.
The model assigns no subsystems; reactions are grouped by the KEGG pathway of their KEGG reaction, so a group may be only a fragment of its pathway. Arrows are two-way because the pipeline did not curate directions.

1. butanoyl-CoA:acetyl-CoA C-butanoyltransferase, EC 2.3.1.155, 2.3.1.16, 2.3.1.9
   CoA + 3-oxohexanoyl-CoA <-> acetyl-CoA(4-) + butanoyl-CoA  (intracellular)
   Genes: TTHE_RS08230

2. Palmitoyl-CoA hydrolase, EC 3.1.2.2, 3.1.2.22
   H2O + palmitoyl-CoA <-> H(+) + palmitate + CoA  (intracellular)
   Genes: TTHE_RS03235

3. (S)-Hydroxydecanoyl-CoA hydro-lyase, EC 4.2.1.17, 4.2.1.74
   H2O + trans-dec-2-enoyl-CoA <-> (S)-3-hydroxydecanoyl-CoA  (intracellular)
   Genes: MetaCyc_GHGH_1707_MONOMER

Genes: TTHE_RS08230, TTHE_RS03235, MetaCyc_GHGH_1707_MONOMER

Subsystem: Fatty acid elongation